Reactions with no subsystem in Komagataella phaffii GS115 (part 40 of 117)
Subsystem of modelPP_COL (edkerk/pcSecYeastSpecies), a genome-scale metabolic model of Komagataella phaffii GS115. It holds 18080 reactions and 849 genes.

reaction | equation | compartment | EC | gene rule | PMID
r_PAS_chr2-1_0230_subunit_degradation | 412 H2O + 412 ATP + PAS_chr2-1_0230_subunit -> 412 H+ + 412 Phosphate + 13 L-Glutamine + 12 L-Glutamate + 412 ADP + 3 L-Methionine + 41 L-Serine + 16 L-Alanine + 22 L-Aspartate + 15 Glycine + 27 L-Asparagine + 11 L-Arginine + 5 L-Tryptophan + 16 L-Phenylalanine + 22 L-Lysine + 13 L-Tyrosine + 13 L-Threonine + 5 L-Cysteine + 41 L-Leucine + 7 L-Histidine + 14 L-Valine + 8 L-Proline + 14 L-Isoleucine | cytoplasm | - | - | -
r_PAS_chr2-1_0235_SP_degradation | 27 H2O + 27 ATP + PAS_chr2-1_0235_sp -> 27 H+ + 27 Phosphate + L-Glutamine + 27 ADP + 3 L-Methionine + L-Serine + 4 L-Alanine + L-Aspartate + 4 L-Phenylalanine + L-Tyrosine + 2 L-Leucine + L-Histidine + L-Valine + 2 L-Isoleucine | cytoplasm | - | - | -
r_PAS_chr2-1_0238_subunit_degradation | 434 H2O + 434 ATP + PAS_chr2-1_0238_subunit -> 434 H+ + 434 Phosphate + 9 L-Glutamine + 16 L-Glutamate + 434 ADP + 6 L-Methionine + 29 L-Serine + 35 L-Alanine + 18 L-Aspartate + 30 Glycine + 13 L-Asparagine + 9 L-Arginine + 11 L-Phenylalanine + 23 L-Lysine + 6 L-Tyrosine + 24 L-Threonine + 31 L-Leucine + 6 L-Histidine + 34 L-Valine + 19 L-Proline + 16 L-Isoleucine | cytoplasm | - | - | -
r_PAS_chr2-1_0242_subunit_degradation | 557 H2O + 557 ATP + PAS_chr2-1_0242_subunit -> 557 H+ + 557 Phosphate + 18 L-Glutamine + 31 L-Glutamate + 557 ADP + 9 L-Methionine + 40 L-Serine + 30 L-Alanine + 22 L-Aspartate + 26 Glycine + 17 L-Asparagine + 27 L-Arginine + 8 L-Tryptophan + 21 L-Phenylalanine + 27 L-Lysine + 15 L-Tyrosine + 12 L-Threonine + 3 L-Cysteine + 41 L-Leucine + 12 L-Histidine + 28 L-Valine + 22 L-Proline + 21 L-Isoleucine | cytoplasm | - | - | -
r_PAS_chr2-1_0256_SP_degradation | 27 H2O + 27 ATP + PAS_chr2-1_0256_sp -> 27 H+ + 27 Phosphate + 2 L-Glutamine + 2 L-Glutamate + 27 ADP + L-Methionine + L-Serine + 3 L-Aspartate + Glycine + L-Arginine + 4 L-Lysine + L-Threonine + L-Leucine + 2 L-Valine + 2 L-Isoleucine | cytoplasm | - | - | -
r_PAS_chr2-1_0257_SP_degradation | 27 H2O + 27 ATP + PAS_chr2-1_0257_sp -> 27 H+ + 27 Phosphate + 4 L-Glutamate + 27 ADP + L-Methionine + 2 L-Serine + 2 L-Aspartate + Glycine + 2 L-Arginine + L-Phenylalanine + 2 L-Lysine + L-Tyrosine + 2 L-Threonine + 3 L-Leucine | cytoplasm | - | - | -
r_PAS_chr2-1_0279_SP_degradation | 27 H2O + 27 ATP + PAS_chr2-1_0279_sp -> 27 H+ + 27 Phosphate + 4 L-Glutamine + 27 ADP + L-Methionine + L-Serine + L-Alanine + Glycine + L-Arginine + L-Tryptophan + 2 L-Phenylalanine + 2 L-Lysine + L-Threonine + 3 L-Leucine + 2 L-Proline + L-Isoleucine | cytoplasm | - | - | -
r_PAS_chr2-1_0307_SP_degradation | 23 H2O + 23 ATP + PAS_chr2-1_0307_sp -> 23 H+ + 23 Phosphate + 23 ADP + L-Methionine + L-Serine + 2 L-Alanine + 2 Glycine + L-Asparagine + 2 L-Phenylalanine + L-Lysine + 2 L-Threonine + 4 L-Leucine + 2 L-Valine | cytoplasm | - | - | -
r_PAS_chr2-1_0344_subunit_degradation | 140 H2O + 140 ATP + PAS_chr2-1_0344_subunit -> 140 H+ + 140 Phosphate + 6 L-Glutamine + 8 L-Glutamate + 140 ADP + 5 L-Methionine + 6 L-Serine + 5 L-Alanine + 9 L-Aspartate + 4 Glycine + 4 L-Asparagine + 8 L-Arginine + 2 L-Phenylalanine + 11 L-Lysine + 2 L-Tyrosine + 6 L-Threonine + 6 L-Cysteine + 10 L-Leucine + L-Histidine + 5 L-Valine + 6 L-Proline + 5 L-Isoleucine | cytoplasm | - | - | -
r_PAS_chr2-1_0351_subunit_degradation | 730 H2O + 730 ATP + PAS_chr2-1_0351_subunit -> 730 H+ + 730 Phosphate + 7 L-Glutamine + 26 L-Glutamate + 730 ADP + 10 L-Methionine + 45 L-Serine + 47 L-Alanine + 15 L-Aspartate + 51 Glycine + 33 L-Asparagine + 20 L-Arginine + 13 L-Tryptophan + 40 L-Phenylalanine + 20 L-Lysine + 26 L-Tyrosine + 20 L-Threonine + 5 L-Cysteine + 50 L-Leucine + 5 L-Histidine + 61 L-Valine + 23 L-Proline + 46 L-Isoleucine | cytoplasm | - | - | -
r_PAS_chr2-1_0359_subunit_degradation | 313 H2O + 313 ATP + PAS_chr2-1_0359_subunit -> 313 H+ + 313 Phosphate + 11 L-Glutamine + 14 L-Glutamate + 313 ADP + 11 L-Methionine + 9 L-Serine + 11 L-Alanine + 14 L-Aspartate + 12 Glycine + 9 L-Asparagine + 12 L-Arginine + 9 L-Phenylalanine + 17 L-Lysine + 10 L-Tyrosine + 19 L-Threonine + 6 L-Cysteine + 20 L-Leucine + 6 L-Histidine + 16 L-Valine + 23 L-Proline + 13 L-Isoleucine | cytoplasm | - | - | -
r_PAS_chr2-1_0363_subunit_degradation | 157 H2O + 157 ATP + PAS_chr2-1_0363_subunit -> 157 H+ + 157 Phosphate + 2 L-Glutamine + 6 L-Glutamate + 157 ADP + 2 L-Methionine + 5 L-Serine + 14 L-Alanine + 8 L-Aspartate + 6 Glycine + 5 L-Asparagine + 8 L-Arginine + 4 L-Tryptophan + 8 L-Phenylalanine + 10 L-Lysine + 5 L-Tyrosine + 8 L-Threonine + 6 L-Leucine + 8 L-Histidine + 9 L-Valine + 5 L-Proline + 3 L-Isoleucine | cytoplasm | - | - | -
r_PAS_chr2-1_0383_subunit_degradation | 650 H2O + 650 ATP + PAS_chr2-1_0383_subunit -> 650 H+ + 650 Phosphate + 18 L-Glutamine + 34 L-Glutamate + 650 ADP + 11 L-Methionine + 49 L-Serine + 30 L-Alanine + 26 L-Aspartate + 37 Glycine + 19 L-Asparagine + 30 L-Arginine + 6 L-Tryptophan + 22 L-Phenylalanine + 29 L-Lysine + 19 L-Tyrosine + 20 L-Threonine + 9 L-Cysteine + 49 L-Leucine + 16 L-Histidine + 20 L-Valine + 30 L-Proline + 27 L-Isoleucine | cytoplasm | - | - | -
r_PAS_chr2-1_0395_subunit_degradation | 599 H2O + 599 ATP + PAS_chr2-1_0395_subunit -> 599 H+ + 599 Phosphate + 17 L-Glutamine + 28 L-Glutamate + 599 ADP + 6 L-Methionine + 31 L-Serine + 22 L-Alanine + 35 L-Aspartate + 28 Glycine + 32 L-Asparagine + 19 L-Arginine + 6 L-Tryptophan + 15 L-Phenylalanine + 32 L-Lysine + 15 L-Tyrosine + 23 L-Threonine + 6 L-Cysteine + 48 L-Leucine + 8 L-Histidine + 35 L-Valine + 21 L-Proline + 35 L-Isoleucine | cytoplasm | - | - | -
r_PAS_chr2-1_0396_subunit_degradation | 711 H2O + 711 ATP + PAS_chr2-1_0396_subunit -> 711 H+ + 711 Phosphate + 21 L-Glutamine + 30 L-Glutamate + 711 ADP + 11 L-Methionine + 51 L-Serine + 30 L-Alanine + 37 L-Aspartate + 28 Glycine + 23 L-Asparagine + 22 L-Arginine + 12 L-Tryptophan + 30 L-Phenylalanine + 39 L-Lysine + 26 L-Tyrosine + 27 L-Threonine + 7 L-Cysteine + 55 L-Leucine + 12 L-Histidine + 34 L-Valine + 23 L-Proline + 30 L-Isoleucine | cytoplasm | - | - | -
r_PAS_chr2-1_0400_subunit_degradation | 627 H2O + 627 ATP + PAS_chr2-1_0400_subunit -> 627 H+ + 627 Phosphate + 15 L-Glutamine + 26 L-Glutamate + 627 ADP + 13 L-Methionine + 45 L-Serine + 25 L-Alanine + 30 L-Aspartate + 32 Glycine + 25 L-Asparagine + 21 L-Arginine + 2 L-Tryptophan + 21 L-Phenylalanine + 27 L-Lysine + 18 L-Tyrosine + 28 L-Threonine + 6 L-Cysteine + 43 L-Leucine + 10 L-Histidine + 35 L-Valine + 30 L-Proline + 32 L-Isoleucine | cytoplasm | - | - | -
r_PAS_chr2-1_0409_SP_degradation | 27 H2O + 27 ATP + PAS_chr2-1_0409_sp -> 27 H+ + 27 Phosphate + L-Glutamate + 27 ADP + L-Methionine + L-Serine + 2 L-Alanine + L-Arginine + L-Tryptophan + L-Phenylalanine + L-Lysine + 3 L-Threonine + 6 L-Leucine + L-Valine + L-Proline + L-Isoleucine | cytoplasm | - | - | -
r_PAS_chr2-1_0419_SP_degradation | 27 H2O + 27 ATP + PAS_chr2-1_0419_sp -> 27 H+ + 27 Phosphate + 2 L-Glutamine + 27 ADP + L-Methionine + L-Serine + 2 L-Alanine + L-Aspartate + 4 Glycine + L-Asparagine + L-Arginine + 2 L-Lysine + L-Tyrosine + L-Threonine + L-Leucine + 3 L-Proline | cytoplasm | - | - | -
r_PAS_chr2-1_0423_SP_degradation | 26 H2O + 26 ATP + PAS_chr2-1_0423_sp -> 26 H+ + 26 Phosphate + 26 ADP + 2 L-Methionine + L-Serine + 2 L-Alanine + Glycine + L-Asparagine + L-Tryptophan + 2 L-Phenylalanine + L-Lysine + L-Threonine + L-Cysteine + 2 L-Leucine + L-Histidine + 2 L-Valine + 2 L-Isoleucine | cytoplasm | - | - | -
r_PAS_chr2-1_0454_SP_degradation | 20 H2O + 20 ATP + PAS_chr2-1_0454_sp -> 20 H+ + 20 Phosphate + 20 ADP + L-Methionine + 2 L-Serine + 2 L-Alanine + L-Asparagine + L-Phenylalanine + L-Tyrosine + L-Threonine + L-Cysteine + 5 L-Leucine + L-Isoleucine | cytoplasm | - | - | -
r_PAS_chr2-1_0456_subunit_degradation | 943 H2O + 943 ATP + PAS_chr2-1_0456_subunit -> 943 H+ + 943 Phosphate + 18 L-Glutamine + 56 L-Glutamate + 943 ADP + 12 L-Methionine + 48 L-Serine + 65 L-Alanine + 37 L-Aspartate + 51 Glycine + 37 L-Asparagine + 42 L-Arginine + 6 L-Tryptophan + 23 L-Phenylalanine + 43 L-Lysine + 16 L-Tyrosine + 47 L-Threonine + 13 L-Cysteine + 60 L-Leucine + 15 L-Histidine + 63 L-Valine + 31 L-Proline + 44 L-Isoleucine | cytoplasm | - | - | -
r_PAS_chr2-1_0489_SP_degradation | 27 H2O + 27 ATP + PAS_chr2-1_0489_sp -> 27 H+ + 27 Phosphate + L-Glutamine + 2 L-Glutamate + 27 ADP + L-Methionine + 5 L-Serine + L-Aspartate + 2 Glycine + 2 L-Asparagine + 2 L-Lysine + L-Tyrosine + L-Threonine + L-Leucine + 2 L-Valine | cytoplasm | - | - | -
r_PAS_chr2-1_0500_subunit_degradation | 832 H2O + 832 ATP + PAS_chr2-1_0500_subunit -> 832 H+ + 832 Phosphate + 25 L-Glutamine + 27 L-Glutamate + 832 ADP + 12 L-Methionine + 63 L-Serine + 24 L-Alanine + 44 L-Aspartate + 35 Glycine + 37 L-Asparagine + 27 L-Arginine + 2 L-Tryptophan + 28 L-Phenylalanine + 45 L-Lysine + 18 L-Tyrosine + 33 L-Threonine + 10 L-Cysteine + 58 L-Leucine + 12 L-Histidine + 44 L-Valine + 46 L-Proline + 51 L-Isoleucine | cytoplasm | - | - | -
r_PAS_chr2-1_0506_subunit_degradation | 590 H2O + 590 ATP + PAS_chr2-1_0506_subunit -> 590 H+ + 590 Phosphate + 25 L-Glutamine + 15 L-Glutamate + 590 ADP + 12 L-Methionine + 52 L-Serine + 18 L-Alanine + 22 L-Aspartate + 31 Glycine + 54 L-Asparagine + 23 L-Arginine + 3 L-Tryptophan + 19 L-Phenylalanine + 30 L-Lysine + 4 L-Tyrosine + 33 L-Threonine + 33 L-Leucine + 9 L-Histidine + 20 L-Valine + 30 L-Proline + 22 L-Isoleucine | cytoplasm | - | - | -
r_PAS_chr2-1_0512_subunit_degradation | 668 H2O + 668 ATP + PAS_chr2-1_0512_subunit -> 668 H+ + 668 Phosphate + 26 L-Glutamine + 41 L-Glutamate + 668 ADP + 11 L-Methionine + 44 L-Serine + 22 L-Alanine + 26 L-Aspartate + 22 Glycine + 26 L-Asparagine + 29 L-Arginine + 4 L-Tryptophan + 29 L-Phenylalanine + 40 L-Lysine + 19 L-Tyrosine + 26 L-Threonine + 7 L-Cysteine + 58 L-Leucine + 18 L-Histidine + 24 L-Valine + 17 L-Proline + 26 L-Isoleucine | cytoplasm | - | - | -
r_PAS_chr2-1_0520_subunit_degradation | 601 H2O + 601 ATP + PAS_chr2-1_0520_subunit -> 601 H+ + 601 Phosphate + 28 L-Glutamine + 40 L-Glutamate + 601 ADP + 6 L-Methionine + 37 L-Serine + 27 L-Alanine + 42 L-Aspartate + 11 Glycine + 26 L-Asparagine + 30 L-Arginine + 4 L-Tryptophan + 12 L-Phenylalanine + 66 L-Lysine + 11 L-Tyrosine + 21 L-Threonine + L-Cysteine + 34 L-Leucine + 5 L-Histidine + 20 L-Valine + 17 L-Proline + 26 L-Isoleucine | cytoplasm | - | - | -
r_PAS_chr2-1_0530_subunit_degradation | 451 H2O + 451 ATP + PAS_chr2-1_0530_subunit -> 451 H+ + 451 Phosphate + 11 L-Glutamine + 9 L-Glutamate + 451 ADP + 11 L-Methionine + 37 L-Serine + 29 L-Alanine + 11 L-Aspartate + 21 Glycine + 10 L-Asparagine + 18 L-Arginine + L-Tryptophan + 24 L-Phenylalanine + 19 L-Lysine + 15 L-Tyrosine + 27 L-Threonine + 2 L-Cysteine + 33 L-Leucine + 5 L-Histidine + 22 L-Valine + 17 L-Proline + 26 L-Isoleucine | cytoplasm | - | - | -
r_PAS_chr2-1_0545_subunit_degradation | 470 H2O + 470 ATP + PAS_chr2-1_0545_subunit -> 470 H+ + 470 Phosphate + 21 L-Glutamine + 22 L-Glutamate + 470 ADP + 12 L-Methionine + 38 L-Serine + 21 L-Alanine + 19 L-Aspartate + 13 Glycine + 17 L-Asparagine + 21 L-Arginine + 5 L-Tryptophan + 22 L-Phenylalanine + 26 L-Lysine + 11 L-Tyrosine + 11 L-Threonine + 5 L-Cysteine + 35 L-Leucine + 9 L-Histidine + 24 L-Valine + 17 L-Proline + 14 L-Isoleucine | cytoplasm | - | - | -
r_PAS_chr2-1_0549_SP_degradation | 27 H2O + 27 ATP + PAS_chr2-1_0549_sp -> 27 H+ + 27 Phosphate + 27 ADP + L-Methionine + 4 L-Serine + L-Alanine + Glycine + 2 L-Arginine + L-Phenylalanine + L-Lysine + L-Tyrosine + L-Threonine + 2 L-Leucine + L-Histidine + 3 L-Proline + 2 L-Isoleucine | cytoplasm | - | - | -
r_PAS_chr2-1_0554_subunit_degradation | 159 H2O + 159 ATP + PAS_chr2-1_0554_subunit -> 159 H+ + 159 Phosphate + 4 L-Glutamine + 8 L-Glutamate + 159 ADP + 4 L-Methionine + 13 L-Serine + 8 L-Alanine + 7 L-Aspartate + 6 Glycine + 6 L-Asparagine + 5 L-Arginine + 5 L-Phenylalanine + 11 L-Lysine + 4 L-Tyrosine + 9 L-Threonine + 8 L-Cysteine + 9 L-Leucine + L-Histidine + 9 L-Valine + 4 L-Proline + 3 L-Isoleucine | cytoplasm | - | - | -
r_PAS_chr2-1_0580_SP_degradation | 31 H2O + 31 ATP + PAS_chr2-1_0580_sp -> 31 H+ + 31 Phosphate + 31 ADP + 2 L-Methionine + L-Serine + 2 L-Alanine + 2 Glycine + 5 L-Phenylalanine + 2 L-Lysine + L-Tyrosine + L-Threonine + L-Cysteine + 2 L-Leucine + 2 L-Histidine + 2 L-Valine + L-Isoleucine | cytoplasm | - | - | -
r_PAS_chr2-1_0649_subunit_degradation | 707 H2O + 707 ATP + PAS_chr2-1_0649_subunit -> 707 H+ + 707 Phosphate + 17 L-Glutamine + 23 L-Glutamate + 707 ADP + 14 L-Methionine + 44 L-Serine + 35 L-Alanine + 18 L-Aspartate + 42 Glycine + 20 L-Asparagine + 21 L-Arginine + 16 L-Tryptophan + 50 L-Phenylalanine + 19 L-Lysine + 27 L-Tyrosine + 37 L-Threonine + 9 L-Cysteine + 42 L-Leucine + 6 L-Histidine + 41 L-Valine + 20 L-Proline + 44 L-Isoleucine | cytoplasm | - | - | -
r_PAS_chr2-1_0668_subunit_degradation | 1046 H2O + 1046 ATP + PAS_chr2-1_0668_subunit -> 1046 H+ + 1046 Phosphate + 16 L-Glutamine + 60 L-Glutamate + 1046 ADP + 11 L-Methionine + 66 L-Serine + 31 L-Alanine + 69 L-Aspartate + 22 Glycine + 50 L-Asparagine + 46 L-Arginine + 12 L-Tryptophan + 46 L-Phenylalanine + 65 L-Lysine + 31 L-Tyrosine + 42 L-Threonine + 91 L-Leucine + 19 L-Histidine + 49 L-Valine + 36 L-Proline + 44 L-Isoleucine | cytoplasm | - | - | -
r_PAS_chr2-1_0673_subunit_degradation | 599 H2O + 599 ATP + PAS_chr2-1_0673_subunit -> 599 H+ + 599 Phosphate + 19 L-Glutamine + 29 L-Glutamate + 599 ADP + 13 L-Methionine + 39 L-Serine + 17 L-Alanine + 29 L-Aspartate + 25 Glycine + 23 L-Asparagine + 30 L-Arginine + 7 L-Tryptophan + 22 L-Phenylalanine + 29 L-Lysine + 21 L-Tyrosine + 21 L-Threonine + 5 L-Cysteine + 40 L-Leucine + 16 L-Histidine + 23 L-Valine + 21 L-Proline + 33 L-Isoleucine | cytoplasm | - | - | -
r_PAS_chr2-1_0687_SP_degradation | 27 H2O + 27 ATP + PAS_chr2-1_0687_sp -> 27 H+ + 27 Phosphate + L-Glutamate + 27 ADP + 2 L-Methionine + 5 L-Alanine + 2 Glycine + L-Asparagine + 4 L-Phenylalanine + 2 L-Threonine + L-Cysteine + L-Leucine + 2 L-Proline | cytoplasm | - | - | -
r_PAS_chr2-1_0692_SP_degradation | 27 H2O + 27 ATP + PAS_chr2-1_0692_sp -> 27 H+ + 27 Phosphate + 27 ADP + L-Methionine + L-Serine + 2 L-Alanine + 2 Glycine + L-Tryptophan + L-Phenylalanine + L-Lysine + 2 L-Tyrosine + 2 L-Threonine + L-Cysteine + 4 L-Leucine + L-Valine + 2 L-Isoleucine | cytoplasm | - | - | -
r_PAS_chr2-1_0694_subunit_degradation | 952 H2O + 952 ATP + PAS_chr2-1_0694_subunit -> 952 H+ + 952 Phosphate + 23 L-Glutamine + 55 L-Glutamate + 952 ADP + 14 L-Methionine + 74 L-Serine + 27 L-Alanine + 49 L-Aspartate + 24 Glycine + 39 L-Asparagine + 33 L-Arginine + 3 L-Tryptophan + 25 L-Phenylalanine + 44 L-Lysine + 16 L-Tyrosine + 43 L-Threonine + 6 L-Cysteine + 99 L-Leucine + 17 L-Histidine + 51 L-Valine + 31 L-Proline + 61 L-Isoleucine | cytoplasm | - | - | -
r_PAS_chr2-1_0695_SP_degradation | 27 H2O + 27 ATP + PAS_chr2-1_0695_sp -> 27 H+ + 27 Phosphate + L-Glutamate + 27 ADP + L-Methionine + L-Aspartate + 4 L-Asparagine + L-Phenylalanine + L-Lysine + 2 L-Tyrosine + 5 L-Threonine + L-Leucine + L-Valine + L-Proline + 2 L-Isoleucine | cytoplasm | - | - | -
r_PAS_chr2-1_0697_subunit_degradation | 1943 H2O + 1943 ATP + PAS_chr2-1_0697_subunit -> 1943 H+ + 1943 Phosphate + 76 L-Glutamine + 108 L-Glutamate + 1943 ADP + 24 L-Methionine + 132 L-Serine + 62 L-Alanine + 76 L-Aspartate + 57 Glycine + 88 L-Asparagine + 63 L-Arginine + 19 L-Tryptophan + 74 L-Phenylalanine + 103 L-Lysine + 61 L-Tyrosine + 76 L-Threonine + 26 L-Cysteine + 155 L-Leucine + 31 L-Histidine + 89 L-Valine + 77 L-Proline + 99 L-Isoleucine | cytoplasm | - | - | -
r_PAS_chr2-1_0698_subunit_degradation | 404 H2O + 404 ATP + PAS_chr2-1_0698_subunit -> 404 H+ + 404 Phosphate + 12 L-Glutamine + 13 L-Glutamate + 404 ADP + 6 L-Methionine + 38 L-Serine + 18 L-Alanine + 21 L-Aspartate + 21 Glycine + 9 L-Asparagine + 11 L-Arginine + 4 L-Tryptophan + 19 L-Phenylalanine + 21 L-Lysine + 10 L-Tyrosine + 17 L-Threonine + 2 L-Cysteine + 27 L-Leucine + 5 L-Histidine + 18 L-Valine + 19 L-Proline + 21 L-Isoleucine | cytoplasm | - | - | -
r_PAS_chr2-1_0716_subunit_degradation | 728 H2O + 728 ATP + PAS_chr2-1_0716_subunit -> 728 H+ + 728 Phosphate + 24 L-Glutamine + 23 L-Glutamate + 728 ADP + 15 L-Methionine + 44 L-Serine + 50 L-Alanine + 31 L-Aspartate + 37 Glycine + 34 L-Asparagine + 24 L-Arginine + 4 L-Tryptophan + 17 L-Phenylalanine + 35 L-Lysine + 18 L-Tyrosine + 30 L-Threonine + 10 L-Cysteine + 42 L-Leucine + 20 L-Histidine + 37 L-Valine + 28 L-Proline + 38 L-Isoleucine | cytoplasm | - | - | -
r_PAS_chr2-1_0727_SP_degradation | 27 H2O + 27 ATP + PAS_chr2-1_0727_sp -> 27 H+ + 27 Phosphate + 2 L-Glutamine + 27 ADP + 2 L-Methionine + L-Serine + 2 L-Alanine + Glycine + L-Lysine + L-Tyrosine + L-Threonine + L-Cysteine + 4 L-Leucine + L-Histidine + L-Valine + L-Proline + 2 L-Isoleucine | cytoplasm | - | - | -
r_PAS_chr2-1_0739_SP_degradation | 20 H2O + 20 ATP + PAS_chr2-1_0739_sp -> 20 H+ + 20 Phosphate + L-Glutamate + 20 ADP + L-Methionine + L-Serine + L-Alanine + 2 L-Phenylalanine + L-Tyrosine + 2 L-Threonine + 2 L-Leucine + 3 L-Valine + L-Proline + L-Isoleucine | cytoplasm | - | - | -
r_PAS_chr2-1_0751_SP_degradation | 27 H2O + 27 ATP + PAS_chr2-1_0751_sp -> 27 H+ + 27 Phosphate + 27 ADP + L-Methionine + 2 L-Alanine + Glycine + L-Asparagine + L-Arginine + L-Tryptophan + 2 L-Phenylalanine + L-Lysine + 2 L-Tyrosine + 2 L-Threonine + L-Leucine + 3 L-Valine + 2 L-Proline + L-Isoleucine | cytoplasm | - | - | -
r_PAS_chr2-1_0753_SP_degradation | 27 H2O + 27 ATP + PAS_chr2-1_0753_sp -> 27 H+ + 27 Phosphate + 27 ADP + 2 L-Methionine + L-Serine + 3 L-Alanine + 3 L-Phenylalanine + L-Lysine + 3 L-Tyrosine + L-Threonine + 4 L-Leucine + L-Histidine + L-Valine + L-Isoleucine | cytoplasm | - | - | -
r_PAS_chr2-1_0756_subunit_degradation | 1875 H2O + 1875 ATP + PAS_chr2-1_0756_subunit -> 1875 H+ + 1875 Phosphate + 44 L-Glutamine + 90 L-Glutamate + 1875 ADP + 29 L-Methionine + 111 L-Serine + 87 L-Alanine + 79 L-Aspartate + 73 Glycine + 75 L-Asparagine + 84 L-Arginine + 16 L-Tryptophan + 77 L-Phenylalanine + 87 L-Lysine + 59 L-Tyrosine + 92 L-Threonine + 24 L-Cysteine + 137 L-Leucine + 21 L-Histidine + 107 L-Valine + 55 L-Proline + 97 L-Isoleucine | cytoplasm | - | - | -
r_PAS_chr2-1_0759_SP_degradation | 27 H2O + 27 ATP + PAS_chr2-1_0759_sp -> 27 H+ + 27 Phosphate + L-Glutamine + L-Glutamate + 27 ADP + L-Methionine + L-Serine + L-Aspartate + Glycine + 2 L-Tryptophan + 2 L-Phenylalanine + 2 L-Lysine + L-Threonine + L-Cysteine + 6 L-Leucine + L-Proline | cytoplasm | - | - | -
r_PAS_chr2-1_0760_subunit_degradation | 305 H2O + 305 ATP + PAS_chr2-1_0760_subunit -> 305 H+ + 305 Phosphate + 11 L-Glutamine + 22 L-Glutamate + 305 ADP + 8 L-Methionine + 16 L-Serine + 15 L-Alanine + 11 L-Aspartate + 11 Glycine + 9 L-Asparagine + 16 L-Arginine + 2 L-Tryptophan + 11 L-Phenylalanine + 13 L-Lysine + 7 L-Tyrosine + 13 L-Threonine + 3 L-Cysteine + 23 L-Leucine + L-Histidine + 15 L-Valine + 14 L-Proline + 15 L-Isoleucine | cytoplasm | - | - | -
r_PAS_chr2-1_0763_subunit_degradation | 382 H2O + 382 ATP + PAS_chr2-1_0763_subunit -> 382 H+ + 382 Phosphate + 11 L-Glutamine + 13 L-Glutamate + 382 ADP + 12 L-Methionine + 19 L-Serine + 16 L-Alanine + 20 L-Aspartate + 27 Glycine + 13 L-Asparagine + 16 L-Arginine + L-Tryptophan + 16 L-Phenylalanine + 16 L-Lysine + 12 L-Tyrosine + 20 L-Threonine + 2 L-Cysteine + 29 L-Leucine + 7 L-Histidine + 22 L-Valine + 8 L-Proline + 15 L-Isoleucine | cytoplasm | - | - | -
r_PAS_chr2-1_0776_subunit_degradation | 1172 H2O + 1172 ATP + PAS_chr2-1_0776_subunit -> 1172 H+ + 1172 Phosphate + 30 L-Glutamine + 56 L-Glutamate + 1172 ADP + 15 L-Methionine + 70 L-Serine + 71 L-Alanine + 45 L-Aspartate + 77 Glycine + 54 L-Asparagine + 29 L-Arginine + 10 L-Tryptophan + 48 L-Phenylalanine + 70 L-Lysine + 27 L-Tyrosine + 40 L-Threonine + 5 L-Cysteine + 76 L-Leucine + 16 L-Histidine + 73 L-Valine + 36 L-Proline + 55 L-Isoleucine | cytoplasm | - | - | -
r_PAS_chr2-1_0778_SP_degradation | 22 H2O + 22 ATP + PAS_chr2-1_0778_sp -> 22 H+ + 22 Phosphate + 22 ADP + L-Methionine + L-Serine + 3 L-Alanine + L-Tryptophan + L-Phenylalanine + 2 L-Threonine + 3 L-Leucine + L-Histidine + 2 L-Valine + 2 L-Isoleucine | cytoplasm | - | - | -
r_PAS_chr2-1_0786_subunit_degradation | 503 H2O + 503 ATP + PAS_chr2-1_0786_subunit -> 503 H+ + 503 Phosphate + 8 L-Glutamine + 16 L-Glutamate + 503 ADP + 10 L-Methionine + 38 L-Serine + 17 L-Alanine + 22 L-Aspartate + 27 Glycine + 17 L-Asparagine + 24 L-Arginine + 8 L-Tryptophan + 21 L-Phenylalanine + 16 L-Lysine + 21 L-Tyrosine + 13 L-Threonine + 10 L-Cysteine + 40 L-Leucine + 15 L-Histidine + 24 L-Valine + 23 L-Proline + 18 L-Isoleucine | cytoplasm | - | - | -
r_PAS_chr2-1_0787_SP_degradation | 26 H2O + 26 ATP + PAS_chr2-1_0787_sp -> 26 H+ + 26 Phosphate + L-Glutamate + 26 ADP + L-Methionine + L-Serine + 3 L-Alanine + 2 L-Phenylalanine + 2 L-Threonine + L-Cysteine + 3 L-Leucine + 5 L-Valine + L-Proline | cytoplasm | - | - | -
r_PAS_chr2-1_0807_SP_degradation | 27 H2O + 27 ATP + PAS_chr2-1_0807_sp -> 27 H+ + 27 Phosphate + L-Glutamine + L-Glutamate + 27 ADP + L-Methionine + 2 L-Serine + 4 L-Aspartate + 2 Glycine + L-Asparagine + 3 L-Arginine + 2 L-Threonine + 3 L-Proline + L-Isoleucine | cytoplasm | - | - | -
r_PAS_chr2-1_0813_subunit_degradation | 1207 H2O + 1207 ATP + PAS_chr2-1_0813_subunit -> 1207 H+ + 1207 Phosphate + 28 L-Glutamine + 51 L-Glutamate + 1207 ADP + 22 L-Methionine + 104 L-Serine + 58 L-Alanine + 44 L-Aspartate + 54 Glycine + 43 L-Asparagine + 16 L-Arginine + 7 L-Tryptophan + 44 L-Phenylalanine + 56 L-Lysine + 18 L-Tyrosine + 58 L-Threonine + 17 L-Cysteine + 97 L-Leucine + 14 L-Histidine + 91 L-Valine + 29 L-Proline + 79 L-Isoleucine | cytoplasm | - | - | -
r_PAS_chr2-1_0853_subunit_degradation | 682 H2O + 682 ATP + PAS_chr2-1_0853_subunit -> 682 H+ + 682 Phosphate + 20 L-Glutamine + 35 L-Glutamate + 682 ADP + 7 L-Methionine + 33 L-Serine + 49 L-Alanine + 23 L-Aspartate + 48 Glycine + 28 L-Asparagine + 15 L-Arginine + 6 L-Tryptophan + 23 L-Phenylalanine + 37 L-Lysine + 15 L-Tyrosine + 34 L-Threonine + 4 L-Cysteine + 37 L-Leucine + 9 L-Histidine + 47 L-Valine + 21 L-Proline + 35 L-Isoleucine | cytoplasm | - | - | -
r_PAS_chr2-1_0856_subunit_degradation | 318 H2O + 318 ATP + PAS_chr2-1_0856_subunit -> 318 H+ + 318 Phosphate + 11 L-Glutamine + 8 L-Glutamate + 318 ADP + 5 L-Methionine + 21 L-Serine + 14 L-Alanine + 14 L-Aspartate + 19 Glycine + 12 L-Asparagine + 5 L-Arginine + 6 L-Phenylalanine + 25 L-Lysine + 2 L-Tyrosine + 17 L-Threonine + 5 L-Cysteine + 38 L-Leucine + 5 L-Histidine + 14 L-Valine + 4 L-Proline + 21 L-Isoleucine | cytoplasm | - | - | -
r_PAS_chr2-1_0862_subunit_degradation | 482 H2O + 482 ATP + PAS_chr2-1_0862_subunit -> 482 H+ + 482 Phosphate + 14 L-Glutamine + 17 L-Glutamate + 482 ADP + 6 L-Methionine + 23 L-Serine + 34 L-Alanine + 23 L-Aspartate + 32 Glycine + 24 L-Asparagine + 16 L-Arginine + 4 L-Tryptophan + 10 L-Phenylalanine + 25 L-Lysine + 14 L-Tyrosine + 20 L-Threonine + 3 L-Cysteine + 35 L-Leucine + 5 L-Histidine + 25 L-Valine + 18 L-Proline + 24 L-Isoleucine | cytoplasm | - | - | -
r_PAS_chr2-1_0864_subunit_degradation | 386 H2O + 386 ATP + PAS_chr2-1_0864_subunit -> 386 H+ + 386 Phosphate + 13 L-Glutamine + 19 L-Glutamate + 386 ADP + 8 L-Methionine + 29 L-Serine + 25 L-Alanine + 14 L-Aspartate + 12 Glycine + 11 L-Asparagine + 18 L-Arginine + L-Tryptophan + 7 L-Phenylalanine + 12 L-Lysine + 7 L-Tyrosine + 17 L-Threonine + 3 L-Cysteine + 35 L-Leucine + 6 L-Histidine + 24 L-Valine + 21 L-Proline + 16 L-Isoleucine | cytoplasm | - | - | -
r_PAS_chr2-1_0868_subunit_degradation | 1248 H2O + 1248 ATP + PAS_chr2-1_0868_subunit -> 1248 H+ + 1248 Phosphate + 43 L-Glutamine + 76 L-Glutamate + 1248 ADP + 20 L-Methionine + 85 L-Serine + 43 L-Alanine + 71 L-Aspartate + 38 Glycine + 52 L-Asparagine + 34 L-Arginine + 13 L-Tryptophan + 34 L-Phenylalanine + 85 L-Lysine + 22 L-Tyrosine + 46 L-Threonine + 7 L-Cysteine + 124 L-Leucine + 17 L-Histidine + 62 L-Valine + 22 L-Proline + 67 L-Isoleucine | cytoplasm | - | - | -
r_PAS_chr2-1_0878_SP_degradation | 27 H2O + 27 ATP + PAS_chr2-1_0878_sp -> 27 H+ + 27 Phosphate + L-Glutamine + 2 L-Glutamate + 27 ADP + L-Methionine + 3 L-Serine + 2 L-Aspartate + 2 Glycine + L-Asparagine + 4 L-Arginine + L-Lysine + 2 L-Leucine + L-Histidine + L-Isoleucine | cytoplasm | - | - | -
r_PAS_chr2-2_0017_SP_degradation | 27 H2O + 27 ATP + PAS_chr2-2_0017_sp -> 27 H+ + 27 Phosphate + 27 ADP + L-Methionine + L-Serine + 3 L-Alanine + L-Aspartate + Glycine + 2 L-Asparagine + L-Arginine + 3 L-Lysine + L-Threonine + 2 L-Leucine + L-Histidine + L-Valine + 2 L-Proline + L-Isoleucine | cytoplasm | - | - | -
r_PAS_chr2-2_0021_SP_degradation | 27 H2O + 27 ATP + PAS_chr2-2_0021_sp -> 27 H+ + 27 Phosphate + 27 ADP + L-Methionine + 2 L-Serine + L-Alanine + 2 L-Asparagine + 2 L-Arginine + L-Phenylalanine + 2 L-Lysine + L-Threonine + 6 L-Leucine + L-Valine + 2 L-Proline | cytoplasm | - | - | -
r_PAS_chr2-2_0035_SP_degradation | 27 H2O + 27 ATP + PAS_chr2-2_0035_sp -> 27 H+ + 27 Phosphate + 2 L-Glutamine + 27 ADP + L-Methionine + L-Serine + 2 L-Alanine + L-Aspartate + Glycine + L-Asparagine + L-Arginine + L-Tryptophan + L-Lysine + L-Tyrosine + L-Threonine + 2 L-Leucine + 3 L-Proline + 2 L-Isoleucine | cytoplasm | - | - | -
r_PAS_chr2-2_0036_SP_degradation | 28 H2O + 28 ATP + PAS_chr2-2_0036_sp -> 28 H+ + 28 Phosphate + 28 ADP + L-Methionine + 2 L-Serine + 2 Glycine + L-Asparagine + 2 L-Arginine + 4 L-Phenylalanine + 2 L-Tyrosine + L-Threonine + 6 L-Leucine + L-Isoleucine | cytoplasm | - | - | -
r_PAS_chr2-2_0039_SP_degradation | 27 H2O + 27 ATP + PAS_chr2-2_0039_sp -> 27 H+ + 27 Phosphate + 27 ADP + L-Methionine + L-Serine + L-Aspartate + 2 Glycine + 2 L-Arginine + 5 L-Phenylalanine + L-Cysteine + L-Leucine + L-Histidine + 3 L-Valine + 3 L-Isoleucine | cytoplasm | - | - | -
r_PAS_chr2-2_0044_SP_degradation | 27 H2O + 27 ATP + PAS_chr2-2_0044_sp -> 27 H+ + 27 Phosphate + L-Glutamate + 27 ADP + L-Methionine + 3 L-Serine + L-Alanine + 2 L-Aspartate + L-Asparagine + 4 L-Lysine + 3 L-Threonine + 2 L-Valine + 3 L-Proline | cytoplasm | - | - | -
r_PAS_chr2-2_0065_SP_degradation | 27 H2O + 27 ATP + PAS_chr2-2_0065_sp -> 27 H+ + 27 Phosphate + 5 L-Glutamate + 27 ADP + L-Methionine + L-Alanine + 2 L-Aspartate + L-Asparagine + L-Arginine + 3 L-Lysine + 3 L-Threonine + 2 L-Leucine + L-Valine + L-Proline | cytoplasm | - | - | -
r_PAS_chr2-2_0076_SP_degradation | 27 H2O + 27 ATP + PAS_chr2-2_0076_sp -> 27 H+ + 27 Phosphate + 27 ADP + L-Methionine + L-Alanine + Glycine + L-Asparagine + 2 L-Arginine + L-Tryptophan + 2 L-Phenylalanine + L-Tyrosine + L-Threonine + 5 L-Leucine + L-Histidine + 3 L-Valine + L-Isoleucine | cytoplasm | - | - | -
r_PAS_chr2-2_0084_SP_degradation | 27 H2O + 27 ATP + PAS_chr2-2_0084_sp -> 27 H+ + 27 Phosphate + L-Glutamate + 27 ADP + L-Methionine + 2 L-Serine + L-Alanine + 2 L-Aspartate + 3 L-Asparagine + 3 L-Arginine + L-Tryptophan + L-Lysine + 2 L-Leucine + 4 L-Proline | cytoplasm | - | - | -
r_PAS_chr2-2_0092_SP_degradation | 27 H2O + 27 ATP + PAS_chr2-2_0092_sp -> 27 H+ + 27 Phosphate + L-Glutamate + 27 ADP + 2 L-Methionine + 3 L-Serine + L-Alanine + L-Asparagine + 3 L-Arginine + 5 L-Phenylalanine + L-Lysine + L-Tyrosine + L-Threonine + 2 L-Leucine | cytoplasm | - | - | -
r_PAS_chr2-2_0094_SP_degradation | 27 H2O + 27 ATP + PAS_chr2-2_0094_sp -> 27 H+ + 27 Phosphate + L-Glutamine + 27 ADP + L-Methionine + 3 L-Serine + L-Alanine + 5 L-Aspartate + Glycine + 3 L-Asparagine + L-Phenylalanine + L-Lysine + 2 L-Tyrosine + L-Leucine + L-Proline | cytoplasm | - | - | -
r_PAS_chr2-2_0104_subunit_degradation | 241 H2O + 241 ATP + PAS_chr2-2_0104_subunit -> 241 H+ + 241 Phosphate + 6 L-Glutamine + 17 L-Glutamate + 241 ADP + 2 L-Methionine + 15 L-Serine + 17 L-Alanine + 17 L-Aspartate + 9 Glycine + 10 L-Asparagine + 13 L-Arginine + 4 L-Phenylalanine + 10 L-Lysine + 3 L-Tyrosine + 9 L-Threonine + 3 L-Cysteine + 24 L-Leucine + 4 L-Histidine + 12 L-Valine + 4 L-Proline + 8 L-Isoleucine | cytoplasm | - | - | -
r_PAS_chr2-2_0105_SP_degradation | 26 H2O + 26 ATP + PAS_chr2-2_0105_sp -> 26 H+ + 26 Phosphate + 26 ADP + L-Methionine + 3 L-Alanine + L-Aspartate + 2 L-Tryptophan + L-Phenylalanine + 2 L-Lysine + 2 L-Tyrosine + L-Cysteine + 2 L-Leucine + 2 L-Valine + 3 L-Isoleucine | cytoplasm | - | - | -
r_PAS_chr2-2_0107_SP_degradation | 27 H2O + 27 ATP + PAS_chr2-2_0107_sp -> 27 H+ + 27 Phosphate + 2 L-Glutamine + 27 ADP + L-Methionine + 3 L-Serine + L-Aspartate + 2 L-Tryptophan + 2 L-Phenylalanine + L-Lysine + 2 L-Leucine + 2 L-Proline + 5 L-Isoleucine | cytoplasm | - | - | -
r_PAS_chr2-2_0111_subunit_degradation | 521 H2O + 521 ATP + PAS_chr2-2_0111_subunit -> 521 H+ + 521 Phosphate + 10 L-Glutamine + 33 L-Glutamate + 521 ADP + 5 L-Methionine + 22 L-Serine + 36 L-Alanine + 15 L-Aspartate + 29 Glycine + 21 L-Asparagine + 19 L-Arginine + 5 L-Tryptophan + 16 L-Phenylalanine + 25 L-Lysine + 13 L-Tyrosine + 22 L-Threonine + 8 L-Cysteine + 36 L-Leucine + 12 L-Histidine + 28 L-Valine + 17 L-Proline + 30 L-Isoleucine | cytoplasm | - | - | -
r_PAS_chr2-2_0119_subunit_degradation | 422 H2O + 422 ATP + PAS_chr2-2_0119_subunit -> 422 H+ + 422 Phosphate + 9 L-Glutamine + 26 L-Glutamate + 422 ADP + 7 L-Methionine + 23 L-Serine + 30 L-Alanine + 21 L-Aspartate + 10 Glycine + 20 L-Asparagine + 18 L-Arginine + 5 L-Tryptophan + 9 L-Phenylalanine + 23 L-Lysine + 9 L-Tyrosine + 24 L-Threonine + 3 L-Cysteine + 41 L-Leucine + 4 L-Histidine + 18 L-Valine + 11 L-Proline + 15 L-Isoleucine | cytoplasm | - | - | -
r_PAS_chr2-2_0125_SP_degradation | 27 H2O + 27 ATP + PAS_chr2-2_0125_sp -> 27 H+ + 27 Phosphate + L-Glutamate + 27 ADP + L-Methionine + L-Serine + L-Alanine + L-Aspartate + Glycine + L-Asparagine + 2 L-Arginine + L-Phenylalanine + 4 L-Lysine + L-Tyrosine + 2 L-Leucine + L-Valine + 2 L-Proline + L-Isoleucine | cytoplasm | - | - | -
r_PAS_chr2-2_0127_subunit_degradation | 488 H2O + 488 ATP + PAS_chr2-2_0127_subunit -> 488 H+ + 488 Phosphate + 14 L-Glutamine + 22 L-Glutamate + 488 ADP + 10 L-Methionine + 23 L-Serine + 33 L-Alanine + 26 L-Aspartate + 36 Glycine + 25 L-Asparagine + 16 L-Arginine + 7 L-Tryptophan + 25 L-Phenylalanine + 30 L-Lysine + 12 L-Tyrosine + 19 L-Threonine + L-Cysteine + 29 L-Leucine + 10 L-Histidine + 15 L-Valine + 15 L-Proline + 9 L-Isoleucine | cytoplasm | - | - | -
r_PAS_chr2-2_0131_subunit_degradation | 663 H2O + 663 ATP + PAS_chr2-2_0131_subunit -> 663 H+ + 663 Phosphate + 25 L-Glutamine + 28 L-Glutamate + 663 ADP + 9 L-Methionine + 34 L-Serine + 37 L-Alanine + 30 L-Aspartate + 31 Glycine + 31 L-Asparagine + 25 L-Arginine + 8 L-Tryptophan + 37 L-Phenylalanine + 29 L-Lysine + 18 L-Tyrosine + 32 L-Threonine + 5 L-Cysteine + 28 L-Leucine + 19 L-Histidine + 33 L-Valine + 34 L-Proline + 18 L-Isoleucine | cytoplasm | - | - | -
r_PAS_chr2-2_0149_subunit_degradation | 626 H2O + 626 ATP + PAS_chr2-2_0149_subunit -> 626 H+ + 626 Phosphate + 8 L-Glutamine + 41 L-Glutamate + 626 ADP + 11 L-Methionine + 27 L-Serine + 24 L-Alanine + 36 L-Aspartate + 31 Glycine + 14 L-Asparagine + 26 L-Arginine + 6 L-Tryptophan + 4 L-Phenylalanine + 65 L-Lysine + 15 L-Tyrosine + 28 L-Threonine + 10 L-Cysteine + 48 L-Leucine + 11 L-Histidine + 36 L-Valine + 22 L-Proline + 20 L-Isoleucine | cytoplasm | - | - | -
r_PAS_chr2-2_0160_SP_degradation | 27 H2O + 27 ATP + PAS_chr2-2_0160_sp -> 27 H+ + 27 Phosphate + L-Glutamine + 27 ADP + L-Methionine + 2 L-Serine + L-Alanine + L-Aspartate + 2 Glycine + L-Asparagine + 2 L-Arginine + 2 L-Phenylalanine + L-Tyrosine + L-Leucine + L-Histidine + L-Proline + 4 L-Isoleucine | cytoplasm | - | - | -
r_PAS_chr2-2_0165_subunit_degradation | 653 H2O + 653 ATP + PAS_chr2-2_0165_subunit -> 653 H+ + 653 Phosphate + 27 L-Glutamine + 34 L-Glutamate + 653 ADP + 8 L-Methionine + 23 L-Serine + 51 L-Alanine + 28 L-Aspartate + 48 Glycine + 15 L-Asparagine + 30 L-Arginine + 17 L-Phenylalanine + 19 L-Lysine + 12 L-Tyrosine + 36 L-Threonine + L-Cysteine + 48 L-Leucine + 6 L-Histidine + 51 L-Valine + 22 L-Proline + 28 L-Isoleucine | cytoplasm | - | - | -
r_PAS_chr2-2_0168_subunit_degradation | 481 H2O + 481 ATP + PAS_chr2-2_0168_subunit -> 481 H+ + 481 Phosphate + 9 L-Glutamine + 27 L-Glutamate + 481 ADP + 9 L-Methionine + 26 L-Serine + 36 L-Alanine + 21 L-Aspartate + 30 Glycine + 15 L-Asparagine + 17 L-Arginine + 11 L-Phenylalanine + 28 L-Lysine + 12 L-Tyrosine + 17 L-Threonine + 2 L-Cysteine + 31 L-Leucine + 4 L-Histidine + 32 L-Valine + 17 L-Proline + 27 L-Isoleucine | cytoplasm | - | - | -
r_PAS_chr2-2_0169_SP_degradation | 27 H2O + 27 ATP + PAS_chr2-2_0169_sp -> 27 H+ + 27 Phosphate + L-Glutamine + 27 ADP + L-Methionine + L-Serine + 4 L-Alanine + L-Aspartate + 2 Glycine + L-Asparagine + 4 L-Arginine + 2 L-Tryptophan + L-Phenylalanine + L-Lysine + L-Threonine + L-Proline | cytoplasm | - | - | -
r_PAS_chr2-2_0193_SP_degradation | 27 H2O + 27 ATP + PAS_chr2-2_0193_sp -> 27 H+ + 27 Phosphate + L-Glutamine + L-Glutamate + 27 ADP + L-Methionine + 6 L-Serine + 2 L-Aspartate + 3 Glycine + L-Phenylalanine + 2 L-Threonine + L-Cysteine + L-Histidine + 2 L-Valine | cytoplasm | - | - | -
r_PAS_chr2-2_0201_SP_degradation | 27 H2O + 27 ATP + PAS_chr2-2_0201_sp -> 27 H+ + 27 Phosphate + L-Glutamine + 27 ADP + L-Methionine + 2 L-Serine + L-Alanine + 2 Glycine + L-Arginine + L-Phenylalanine + L-Tyrosine + L-Cysteine + 5 L-Leucine + 3 L-Valine + 2 L-Isoleucine | cytoplasm | - | - | -
r_PAS_chr2-2_0209_subunit_degradation | 733 H2O + 733 ATP + PAS_chr2-2_0209_subunit -> 733 H+ + 733 Phosphate + 26 L-Glutamine + 41 L-Glutamate + 733 ADP + 13 L-Methionine + 45 L-Serine + 19 L-Alanine + 37 L-Aspartate + 29 Glycine + 23 L-Asparagine + 29 L-Arginine + 7 L-Tryptophan + 20 L-Phenylalanine + 41 L-Lysine + 23 L-Tyrosine + 32 L-Threonine + 13 L-Cysteine + 62 L-Leucine + 13 L-Histidine + 34 L-Valine + 22 L-Proline + 36 L-Isoleucine | cytoplasm | - | - | -
r_PAS_chr2-2_0220_SP_degradation | 27 H2O + 27 ATP + PAS_chr2-2_0220_sp -> 27 H+ + 27 Phosphate + L-Glutamine + 27 ADP + L-Methionine + 3 L-Alanine + L-Aspartate + Glycine + 2 L-Phenylalanine + 3 L-Lysine + L-Threonine + 3 L-Valine + 3 L-Proline + 2 L-Isoleucine | cytoplasm | - | - | -
r_PAS_chr2-2_0230_SP_degradation | 27 H2O + 27 ATP + PAS_chr2-2_0230_sp -> 27 H+ + 27 Phosphate + 27 ADP + L-Methionine + L-Serine + 2 L-Alanine + Glycine + L-Arginine + L-Lysine + 3 L-Threonine + L-Cysteine + 2 L-Leucine + 2 L-Histidine + 2 L-Valine + L-Proline + 3 L-Isoleucine | cytoplasm | - | - | -
r_PAS_chr2-2_0235_subunit_degradation | 180 H2O + 180 ATP + PAS_chr2-2_0235_subunit -> 180 H+ + 180 Phosphate + 11 L-Glutamine + 6 L-Glutamate + 180 ADP + 2 L-Methionine + 8 L-Serine + 15 L-Alanine + 9 L-Aspartate + 6 Glycine + 9 L-Asparagine + 11 L-Arginine + L-Tryptophan + 3 L-Phenylalanine + 11 L-Lysine + 5 L-Tyrosine + 4 L-Threonine + 3 L-Cysteine + 8 L-Leucine + 2 L-Histidine + 5 L-Valine + 9 L-Proline + 12 L-Isoleucine | cytoplasm | - | - | -
r_PAS_chr2-2_0245_subunit_degradation | 464 H2O + 464 ATP + PAS_chr2-2_0245_subunit -> 464 H+ + 464 Phosphate + 22 L-Glutamine + 17 L-Glutamate + 464 ADP + 9 L-Methionine + 37 L-Serine + 23 L-Alanine + 17 L-Aspartate + 16 Glycine + 17 L-Asparagine + 12 L-Arginine + 2 L-Tryptophan + 12 L-Phenylalanine + 25 L-Lysine + 10 L-Tyrosine + 20 L-Threonine + 4 L-Cysteine + 37 L-Leucine + 12 L-Histidine + 19 L-Valine + 17 L-Proline + 30 L-Isoleucine | cytoplasm | - | - | -
r_PAS_chr2-2_0252_SP_degradation | 27 H2O + 27 ATP + PAS_chr2-2_0252_sp -> 27 H+ + 27 Phosphate + 2 L-Glutamine + 2 L-Glutamate + 27 ADP + L-Methionine + 3 L-Serine + L-Alanine + 2 Glycine + L-Tryptophan + 2 L-Phenylalanine + 2 L-Tyrosine + 2 L-Threonine + 2 L-Proline + L-Isoleucine | cytoplasm | - | - | -
r_PAS_chr2-2_0266_SP_degradation | 27 H2O + 27 ATP + PAS_chr2-2_0266_sp -> 27 H+ + 27 Phosphate + L-Glutamine + 27 ADP + 2 L-Methionine + 2 L-Serine + 4 L-Alanine + 4 L-Arginine + 2 L-Phenylalanine + L-Lysine + 2 L-Threonine + L-Leucine + L-Valine + L-Proline | cytoplasm | - | - | -
r_PAS_chr2-2_0272_subunit_degradation | 933 H2O + 933 ATP + PAS_chr2-2_0272_subunit -> 933 H+ + 933 Phosphate + 30 L-Glutamine + 46 L-Glutamate + 933 ADP + 8 L-Methionine + 56 L-Serine + 27 L-Alanine + 36 L-Aspartate + 30 Glycine + 40 L-Asparagine + 29 L-Arginine + 6 L-Tryptophan + 35 L-Phenylalanine + 57 L-Lysine + 24 L-Tyrosine + 42 L-Threonine + 9 L-Cysteine + 107 L-Leucine + 17 L-Histidine + 38 L-Valine + 28 L-Proline + 54 L-Isoleucine | cytoplasm | - | - | -
r_PAS_chr2-2_0276_subunit_degradation | 538 H2O + 538 ATP + PAS_chr2-2_0276_subunit -> 538 H+ + 538 Phosphate + 11 L-Glutamine + 10 L-Glutamate + 538 ADP + 12 L-Methionine + 30 L-Serine + 28 L-Alanine + 11 L-Aspartate + 29 Glycine + 16 L-Asparagine + 10 L-Arginine + 14 L-Tryptophan + 38 L-Phenylalanine + 13 L-Lysine + 12 L-Tyrosine + 22 L-Threonine + 10 L-Cysteine + 52 L-Leucine + 11 L-Histidine + 29 L-Valine + 24 L-Proline + 33 L-Isoleucine | cytoplasm | - | - | -
r_PAS_chr2-2_0278_subunit_degradation | 280 H2O + 280 ATP + PAS_chr2-2_0278_subunit -> 280 H+ + 280 Phosphate + 7 L-Glutamine + 10 L-Glutamate + 280 ADP + 3 L-Methionine + 20 L-Serine + 17 L-Alanine + 5 L-Aspartate + 14 Glycine + 6 L-Asparagine + 9 L-Arginine + 3 L-Tryptophan + 13 L-Phenylalanine + 24 L-Lysine + 6 L-Tyrosine + 15 L-Threonine + L-Cysteine + 25 L-Leucine + 4 L-Histidine + 15 L-Valine + 10 L-Proline + 10 L-Isoleucine | cytoplasm | - | - | -
r_PAS_chr2-2_0279_subunit_degradation | 396 H2O + 396 ATP + PAS_chr2-2_0279_subunit -> 396 H+ + 396 Phosphate + 5 L-Glutamine + 14 L-Glutamate + 396 ADP + 6 L-Methionine + 27 L-Serine + 17 L-Alanine + 24 L-Aspartate + 12 Glycine + 19 L-Asparagine + 10 L-Arginine + 5 L-Tryptophan + 16 L-Phenylalanine + 28 L-Lysine + 13 L-Tyrosine + 25 L-Threonine + 2 L-Cysteine + 28 L-Leucine + 9 L-Histidine + 21 L-Valine + 12 L-Proline + 13 L-Isoleucine | cytoplasm | - | - | -